Pathway: Exopolysaccharide biosynthesis - Burkholderia pseudomallei MSHR520
KEGG pathway bpsd00543
Organism: Burkholderia pseudomallei MSHR520 (Prokaryotes > Bacteria > Betaproteobacteria > Burkholderia)
The steps and any description are KEGG's general ones. This genome's genes are matched to them by orthology.
Class: Metabolism > Glycan biosynthesis and metabolism

Extracellular polysaccharides or exopolysaccharides (EPS) are diverse macromolecules synthesized by microorganisms and secreted into the surrounding environment. Major parts of biofilms for bacterial communities are formed by exopolysaccharides, such as colonic acid, alginate, Psl polysaccharide, poly-N-acetyl-glucosamine and vibrio polysaccharide. Other examples of EPSs include amylovoran and stewartan in plant-pathogenic bacteria, as well as industrially used xanthan.

Genes
  BBX_1069: bacterial transferase hexapeptide family protein [K03819; EC 2.3.1.-]
  cysE (BBX_1696): serine O-acetyltransferase [K00640; EC 2.3.1.30]
  BBX_3810: bacterial transferase hexapeptide family protein [K00640; EC 2.3.1.30]
  BBX_5039: serine acetyltransferase, N-terminal family protein [K00640; EC 2.3.1.30]
